Purine conversions in Haemophilus influenzae Rd KW20
Subsystem of Haemophilus influenzae Rd KW20 SEED model (ModelSEED/ProjectNotebooks), a genome-scale metabolic model of Haemophilus influenzae Rd KW20. It holds 22 reactions and 12 genes.

1. Deoxyinosine:orthophosphate ribosyltransferase, EC 2.4.2.1
   Phosphate + H+ + Deoxyinosine <-> HYXN + deoxyribose-1-phosphate  (cytosol)
   Genes: peg.489

2. inosine:orthophosphate ribosyltransferase, EC 2.4.2.1
   Phosphate + H+ + Inosine <-> HYXN + Ribose 1-phosphate  (cytosol)
   Genes: peg.489

3. IMP:pyrophosphate phosphoribosyltransferase, EC 2.4.2.8
   PRPP + HYXN -> PPi + IMP  (cytosol)
   Genes: peg.1106

4. IMP:L-aspartate ligase (GDP-forming), EC 6.3.4.4
   GTP + L-Aspartate + IMP -> Phosphate + GDP + 2 H+ + Adenylosuccinate  (cytosol)
   Genes: peg.1547

5. N6-(1,2-Dicarboxyethyl)AMP AMP-lyase, EC 4.3.2.2
   Adenylosuccinate <-> AMP + Fumarate  (cytosol)
   Genes: peg.609

6. IMP:NAD+ oxidoreductase, EC 1.1.1.205
   H2O + NAD + IMP <-> NADH + H+ + XMP  (cytosol)
   Genes: peg.210

7. Xanthosine-5'-phosphate:L-glutamine amido-ligase (AMP-forming), EC 6.3.5.2
   H2O + ATP + L-Glutamine + XMP -> PPi + AMP + L-Glutamate + H+ + GMP  (cytosol)
   Genes: peg.212

8. Guanosine 5'-monophosphate phosphohydrolase, EC 3.1.3.5
   H2O + GMP -> Phosphate + H+ + Guanosine  (cytosol)
   Genes: peg.196

9. guanosine:orthophosphate ribosyltransferase, EC 2.4.2.1
   Phosphate + H+ + Guanosine <-> Guanine + Ribose 1-phosphate  (cytosol)
   Genes: peg.489

10. GMP:pyrophosphate phosphoribosyltransferase, EC 2.4.2.7
   PRPP + Guanine -> PPi + GMP  (cytosol)
   Genes: peg.1106 or peg.644 or peg.662

11. Adenosine:orthophosphate ribosyltransferase, EC 2.4.2.1
   Phosphate + H+ + Adenosine <-> Adenine + Ribose 1-phosphate  (cytosol)
   Genes: peg.489

12. AMP:pyrophosphate phosphoribosyltransferase, EC 2.4.2.7
   PRPP + Adenine -> PPi + AMP  (cytosol)
   Genes: peg.1176

13. Xanthosine:orthophosphate ribosyltransferase, EC 2.4.2.1
   Phosphate + H+ + Xanthosine <-> XAN + Ribose 1-phosphate  (cytosol)
   Genes: peg.489

14. XMP:pyrophosphate phosphoribosyltransferase, EC 2.4.2.8
   PRPP + XAN -> PPi + XMP  (cytosol)
   Genes: peg.1106 or peg.644 or peg.662

15. Xanthosine 5'-phosphate phosphohydrolase, EC 3.1.3.5
   H2O + XMP -> Phosphate + H+ + Xanthosine  (cytosol)
   Genes: peg.196

16. Inosine 5'-monophosphate phosphohydrolase, EC 3.1.3.5
   H2O + IMP -> Phosphate + H+ + Inosine  (cytosol)
   Genes: peg.196

17. 2'-Deoxyguanosine 5'-monophosphate phosphohydrolase, EC 3.1.3.5
   H2O + dGMP -> Phosphate + H+ + Deoxyguanosine  (cytosol)
   Genes: peg.196

18. ATP:AMP phosphotransferase, EC 2.7.4.3
   ATP + dAMP <-> ADP + dADP  (cytosol)
   Genes: peg.326

19. 2'-Deoxyadenosine 5'-monophosphate phosphohydrolase, EC 3.1.3.5
   H2O + dAMP -> Phosphate + H+ + Deoxyadenosine  (cytosol)
   Genes: peg.196

20. Adenosine 5'-monophosphate phosphohydrolase, EC 3.1.3.5
   H2O + AMP -> Phosphate + H+ + Adenosine  (cytosol)
   Genes: peg.196

21. ATP:AMP phosphotransferase, EC 2.7.4.3
   ATP + AMP <-> 2 ADP  (cytosol)
   Genes: peg.326

22. ATP:nucleoside-diphosphate phosphatransferase, EC 2.7.4.6
   ATP + GDP <-> ADP + GTP  (cytosol)
   Genes: peg.843

Genes: peg.1547, peg.489, peg.212, peg.196, peg.609, peg.326, peg.210, peg.1106, peg.644, peg.662, peg.843, peg.1176